Lysine biosynthesis in Bacteroides sp. An322 & UBA1451 (metagenomic species pangenome msp_0736c)
Subsystem of Gut microbiome atlas model msp_0736c, a genome-scale metabolic model of Bacteroides sp. An322 & UBA1451 (metagenomic species pangenome msp_0736c). It holds 14 reactions.
The model file names no subsystems; reactions are grouped by the subsystem or pathway that their identifiers have in BiGG, VMH, KEGG or MetaCyc, so a group may be only a fragment of its pathway.

1. N6-Acetyl-LL-2,6-diaminoheptanedioate amidohydrolase (rxn01972), EC 3.5.1.47
   H2O + N-acetyl-LL-2,6-diaminopimelate => Acetate + LL-2,6-Diaminopimelate  (cytosol)

2. N-Succinyl-LL-2,6-diaminoheptanedioate amidohydrolase (rxn01973), EC 3.5.1.18
   H2O + N-Succinyl-L-2,6-diaminopimelate <=> Succinate + LL-2,6-Diaminopimelate  (cytosol)

3. LL-2,6-Diaminoheptanedioate 2-epimerase (rxn01974), EC 5.1.1.7
   LL-2,6-Diaminopimelate <=> meso-2,6-Diaminopimelate  (cytosol)

4. meso-2,6-Diaminoheptanedioate carboxy-lyase (rxn00313), EC 4.1.1.20
   H+ + meso-2,6-Diaminopimelate => CO2 + L-Lysine  (cytosol)

5. N6-(L-1,3-Dicarboxypropyl)-L-lysine:NAD+ oxidoreductase (rxn00510), EC 1.5.1.7
   NADH + 2-Oxoglutarate + L-Lysine + H+ => H2O + NAD + Saccharopine  (cytosol)

6. meso-2,6-diaminoheptanedioate:NADP+ oxidoreductase (deaminating) (rxn01991), EC 1.4.1.16
   H2O + NADP + meso-2,6-Diaminopimelate <=> NADPH + NH3 + H+ + L-2-Amino-6-oxopimelate  (cytosol)

7. UDP-N-acetylmuramoyl-L-alanyl-D-glutamate:meso-2,6- (rxn02011), EC 6.3.2.13
   ATP + meso-2,6-Diaminopimelate + UDP-N-acetylmuramoyl-L-alanyl-D-glutamate => ADP + Phosphate + H+ + UDP-N-acetylmuramoyl-L-alanyl-D-gamma-glutamyl-meso-2-6-diaminopimelate  (cytosol)

8. UDP-N-acetylmuramoyl-L-alanyl-D-glutamyl-meso-2,6- (rxn03164), EC 6.3.2.10, 6.3.2.15
   ATP + Ala-Ala + UDP-N-acetylmuramoyl-L-alanyl-D-gamma-glutamyl-meso-2-6-diaminopimelate => ADP + Phosphate + H+ + UDP-N-acetylmuramoyl-L-alanyl-D-glutamyl-6-carboxy-L-lysyl-D-alanyl- D-alanine  (cytosol)

9. LL-2,6-diaminoheptanedioate:2-oxoglutarate aminotransferase (rxn07441), EC 2.6.1.83
   2-Oxoglutarate + LL-2,6-Diaminopimelate => H2O + L-Glutamate + H+ + tetrahydrodipicolinate  (cytosol)

10. Acetyl-L,L-diaminopimelate aminotransferase (rxn03086), EC 2.6.1.-
   2-Oxoglutarate + N-acetyl-LL-2,6-diaminopimelate <=> L-Glutamate + L-2-Acetamido-6-oxopimelate  (cytosol)

11. N-Succinyl-L-2,6-diaminoheptanedioate:2-ocoglytarate (rxn03087), EC 2.6.1.17
   2-Oxoglutarate + N-Succinyl-L-2,6-diaminopimelate <=> L-Glutamate + N-Succinyl-L-2-amino-6-oxopimelate  (cytosol)

12. Acetyl-CoA:L-2,3,4,5-tetrahydrodipicolinate N2-acetyltransferase (rxn03030), EC 2.3.1.89
   H2O + Acetyl-CoA + tetrahydrodipicolinate <=> CoA + L-2-Acetamido-6-oxopimelate  (cytosol)

13. 2,3,4,5-Tetrahydrodipicolinate:NAD+ oxidoreductase (rxn02928), EC 1.3.1.26
   NAD + tetrahydrodipicolinate <=> NADH + H+ + Dihydrodipicolinate  (cytosol)

14. 2,3,4,5-Tetrahydrodipicolinate:NADP+ oxidoreductase (rxn02929), EC 1.3.1.26
   NADP + tetrahydrodipicolinate <=> NADPH + H+ + Dihydrodipicolinate  (cytosol)